One subsystem of AGORA2 Pseudomonas aeruginosa 2192, a genome-scale metabolic model of Pseudomonas aeruginosa 2192, version 2.01: 30 reactions and 23 genes.
Reactions are grouped by the subsystem they have in other AGORA2 strains.

1. Cobinamide adenyltransferase, EC 2.5.1.17
   ATP + Cobinamide + H+ ⇌ Adenosyl cobinamide + triphosphate(5-)  (cytoplasm)
   Genes: PA2G_RS01335

2. Adenosyl cobinamide kinase, EC 2.7.1.156
   Adenosyl cobinamide + ATP → Adenosyl cobinamide phosphate + ADP + H+  (cytoplasm)
   Genes: PA2G_RS01365

3. Adenosyl cobinamide phosphate guanyltransferase, EC 2.7.1.156
   Adenosyl cobinamide phosphate + GTP + H+ → Adenosine-GDP-cobinamide + Diphosphate  (cytoplasm)
   Genes: PA2G_RS01365

4. Adenosylcobalamin 5-phosphate synthase, EC 3.1.3.73
   Adenosine-GDP-cobinamide + N1-(alpha-D-ribosyl)-5,6-dimethylbenzimidazole → Adenosylcobalamin + GMP + H+  (cytoplasm)
   Genes: PA2G_RS01380

5. cob(I)alamin adenosyltransferase, EC 2.5.1.17
   ATP + Cob(I)alamin + H+ ⇌ Adenosylcobalamin + triphosphate(5-)  (cytoplasm)

6. Adenosyl cobinamide kinase (GTP), EC 2.7.1.156
   Adenosyl cobinamide + GTP → Adenosyl cobinamide phosphate + GDP + H+  (cytoplasm)
   Genes: PA2G_RS01365

7. precorrin-2 C20-methyltransferase, EC 2.1.1.130
   S-Adenosyl-L-methionine + cobalt-precorrin 2 → S-Adenosyl-L-homocysteine + cobalt-precorrin 3 + H+  (cytoplasm)
   Genes: PA2G_RS11695

8. S adenosyl L methionine precorrin 1 C methyltransferase
   S-Adenosyl-L-methionine + Precorrin 1 ⇌ S-Adenosyl-L-homocysteine + dihydrosirohydrochlorin  (cytoplasm)
   Genes: PA2G_RS03825 or PA2G_RS22670 or PA2G_RS08845

9. S adenosyl L methionine uroporphyrinogen III C methyltransferase
   S-Adenosyl-L-methionine + Uroporphyrinogen III ⇌ S-Adenosyl-L-homocysteine + H+ + Precorrin 1  (cytoplasm)
   Genes: PA2G_RS08845 or PA2G_RS03825 or PA2G_RS22670

10. precorrin-2 C20-methyltransferase, EC 2.1.1.130
   S-Adenosyl-L-methionine + dihydrosirohydrochlorin → S-Adenosyl-L-homocysteine + H+ + Precorrin 3 A  (cytoplasm)
   Genes: PA2G_RS11695

11. Cobalamin biosynthesis protein CobG, EC 1.14.13.83
   H+ + 0.5 O2 + Precorrin 3 A → Precorrin 3B  (cytoplasm)
   Genes: PA2G_RS11705

12. precorrin-3B C17-methyltransferase, EC 2.1.1.131
   S-Adenosyl-L-methionine + Precorrin 3B → S-Adenosyl-L-homocysteine + 3 H+ + Precorrin 4  (cytoplasm)
   Genes: PA2G_RS11690

13. precorrin-4 C11-methyltransferase, EC 2.1.1.133
   S-Adenosyl-L-methionine + Precorrin 4 → S-Adenosyl-L-homocysteine + H+ + Precorrin 5  (cytoplasm)
   Genes: PA2G_RS11930

14. sirohydrochlorin dehydrogenase (NAD), EC 1.3.1.76, 2.1.1.107
   dihydrosirohydrochlorin + NAD+ → H+ + NADH + sirohydrochlorin  (cytoplasm)

15. sirohydrochlorin ferrochelatase, EC 2.1.1.107, 1.3.1.76, 4.99.1.4
   Fe2+ + sirohydrochlorin → 3 H+ + Siroheme  (cytoplasm)
   Genes: PA2G_RS08845 or WP_003108773.1

16. precorrin-3B C17-methyltransferase, EC 2.1.1.131
   S-Adenosyl-L-methionine + cobalt-precorrin 3 → S-Adenosyl-L-homocysteine + cobalt-precorrin 4  (cytoplasm)
   Genes: PA2G_RS11690

17. precorrin-4 C11-methyltransferase, EC 2.1.1.133
   S-Adenosyl-L-methionine + cobalt-precorrin 4 → S-Adenosyl-L-homocysteine + cobalt-precorrin 5 + H+  (cytoplasm)
   Genes: PA2G_RS11930

18. precorrin-8X methylmutase, EC 5.4.1.2
   cobalt-precorrin 8 ⇌ Cobyrinate  (cytoplasm)
   Genes: PA2G_RS11700 or PA2G_RS23665

19. Cob(II)yrinate a,c-diamide synthase (glutamine-hydrolysing), EC 6.3.1.-
   2 ATP + Cobyrinate + 2 L-glutamine + H2O → 2 ADP + Cob(II)yrinate a,c diamide + 2 L-glutamate + H+ + Diphosphate  (cytoplasm)
   Genes: WP_003111785.1 or WP_003098988.1 or WP_003100438.1 or WP_004348774.1

20. cob(II)yrinic acid a,c-diamide reductase, EC 1.16.8.1
   2 Cob(II)yrinate a,c diamide + NADH → 2 Cob(I)yrinate a,c diamide + H+ + NAD+  (cytoplasm)
   Genes: PA2G_RS01345

21. cob(I)yrinic acid a,c-diamide adenosyltransferase, EC 2.5.1.17
   ATP + Cob(I)yrinate a,c diamide + H+ → Adenosyl cobyrinate diamide + triphosphate(5-)  (cytoplasm)
   Genes: PA2G_RS01335

22. adenosylcobyric acid synthase (glutamine-hydrolysing), EC 6.3.5.10
   Adenosyl cobyrinate diamide + 4 ATP + 4 L-glutamine + 4 H2O → adenosyl-cobyric acid + 4 ADP + 4 L-glutamate + 4 H+ + 4 phosphate  (cytoplasm)
   Genes: PA2G_RS01360

23. adenosylcobinamide-phosphate synthase, EC 6.3.1.10
   adenosyl-cobyric acid + 1-Aminopropan-2-ol + ATP → Adenosyl cobinamide + ADP + H+ + phosphate  (cytoplasm)
   Genes: PA2G_RS01350

24. adenosylcobinamide-phosphate synthase, EC 6.3.1.10
   adenosyl-cobyric acid + D-1-Aminopropan-2-ol O-phosphate + ATP → Adenosyl cobinamide phosphate + ADP + H+ + phosphate  (cytoplasm)
   Genes: PA2G_RS01350

25. Oxygen Independent coproporphyrinogen-III oxidase, EC 1.3.99.22
   2 S-Adenosyl-L-methionine + Coproporphyrinogen III → 2 CO2 + 2 5-Deoxyadenosine + 2 L-methionine + Protoporphyrinogen IX  (cytoplasm)
   Genes: PA2G_RS02620

26. protoporphyrinogen oxidase (anaerobic), EC 1.3.3.4
   3 Fumarate + Protoporphyrinogen IX → Protoporphyrin + 3 Succinate  (cytoplasm)

27. precorrin-8X methylmutase, EC 5.4.1.2
   H+ + Precorrin 8 → Hydrogenobyrinate  (cytoplasm)
   Genes: PA2G_RS11700 or PA2G_RS23665

28. Hydrogenobyrinate  <=> Hydrogenobyrinate a,c diamide, EC 6.3.5.9, 6.3.5.11
   2 ATP + 2 L-glutamine + H2O + Hydrogenobyrinate → 2 ADP + 2 L-glutamate + H+ + Hydrogenobyrinate a,c diamide + Diphosphate  (cytoplasm)
   Genes: WP_003111785.1 or WP_003098988.1 or WP_003100438.1 or WP_004348774.1

29. alpha-ribazole 5-phosphate phosphatase, EC 3.1.3.-
   N1-(5-Phospho-alpha-D-ribosyl)-5,6-dimethylbenzimidazole + H2O → phosphate + N1-(alpha-D-ribosyl)-5,6-dimethylbenzimidazole  (cytoplasm)
   Genes: PA2G_RS01375

30. threonine-phosphate decarboxylase, EC 4.1.1.81
   H+ + L-Threonine O-3-phosphate → D-1-Aminopropan-2-ol O-phosphate + CO2  (cytoplasm)
   Genes: PA2G_RS01355

Subsystem: Vitamin B12 metabolism